Pathway: Biosynthesis of cofactors - Nocardia iowensis (part 1 of 2)
KEGG pathway nie01240
Organism: Nocardia iowensis (Prokaryotes > Bacteria > Actinomycetota > Nocardia)
Derived from the reference map by orthology, which does not show that the pathway is active here.
Class: Pathway map

[Heme biosynthesis, plants and bacteria, glutamate => heme (module M00121, complete in this genome)]
Step 1: L-Glutamate => L-Glutamyl-tRNA(Glu). tRNA(Glu) + L-Glutamate + ATP <=> L-Glutamyl-tRNA(Glu) + Diphosphate + AMP (R05578, EC 6.1.1.17). Catalysed by glutamyl-tRNA synthetase: gluQRS (KV110_01195), gltX (KV110_30640).
Step 2: L-Glutamyl-tRNA(Glu) => (S)-4-Amino-5-oxopentanoate. L-Glutamyl-tRNA(Glu) + NADPH + H+ <=> (S)-4-Amino-5-oxopentanoate + tRNA(Glu) + NADP+ (R04109, EC 1.2.1.70). Catalysed by glutamyl-tRNA reductase: hemA (KV110_09005), KV110_38015.
Step 3: (S)-4-Amino-5-oxopentanoate => 5-Aminolevulinate. 5-Aminolevulinate <=> (S)-4-Amino-5-oxopentanoate (R02272, EC 5.4.3.8). Catalysed by glutamate-1-semialdehyde 2,1-aminomutase: hemL (KV110_09040), KV110_19660, hemL (KV110_37945).
Step 4: 5-Aminolevulinate => Porphobilinogen. 2 5-Aminolevulinate <=> Porphobilinogen + 2 H2O (R00036, EC 4.2.1.24). Catalysed by porphobilinogen synthase: hemB (KV110_09015), hemB (KV110_37980).
Step 5: Porphobilinogen => Hydroxymethylbilane. 4 Porphobilinogen + H2O <=> Hydroxymethylbilane + 4 Ammonia (R00084, EC 2.5.1.61). Catalysed by hydroxymethylbilane synthase: hemC (KV110_09010), hemC (KV110_38010).
Step 6: Hydroxymethylbilane => Uroporphyrinogen III. Hydroxymethylbilane <=> Uroporphyrinogen III + H2O (R03165, EC 4.2.1.75). Catalysed by uroporphyrinogen-III synthase: KV110_33860; uroporphyrinogen III methyltransferase / synthase: KV110_38005.
Step 7: Uroporphyrinogen III => Coproporphyrinogen III. Uroporphyrinogen III <=> Coproporphyrinogen III + 4 CO2 (R03197, EC 4.1.1.37). Catalysed by uroporphyrinogen decarboxylase: hemE (KV110_09020), hemE (KV110_28445).
Step 8: Coproporphyrinogen III => Protoporphyrinogen IX. Coproporphyrinogen III + Oxygen <=> Protoporphyrinogen IX + 2 CO2 + 2 H2O (R03220, EC 1.3.3.3). Catalysed by coproporphyrinogen III oxidase: hemF (KV110_09025).
Step 9: Protoporphyrinogen IX => Protoporphyrin. Protoporphyrinogen IX + 3 Oxygen <=> Protoporphyrin + 3 Hydrogen peroxide (R03222, EC 1.3.3.4). Catalysed by protoporphyrinogen/coproporphyrinogen III oxidase: hemG (KV110_09000), KV110_28435.
Step 10: Protoporphyrin => Heme. Protoporphyrin + Fe2+ <=> Heme + 2 H+ (R00310, EC 4.98.1.1). Catalysed by protoporphyrin/coproporphyrin ferrochelatase: KV110_26810.

[Cobalamin biosynthesis, cobyrinate a,c-diamide => cobalamin (module M00122, complete in this genome)]
Step 1: Cob(II)yrinate a,c diamide => Adenosyl cobyrinate a,c diamide. 2 ATP + 2 Cob(II)yrinate a,c diamide + [Reduced NADPH---hemoprotein reductase] <=> 2 Triphosphate + 2 Adenosyl cobyrinate a,c diamide + [Oxidized NADPH---hemoprotein reductase] (R12184, EC 2.5.1.17). Catalysed by cob(I)alamin adenosyltransferase: KV110_06860; cob(I)alamin adenosyltransferase: cobO (KV110_29645).
Step 2: Adenosyl cobyrinate a,c diamide => Adenosyl cobyrinate hexaamide. Adenosyl cobyrinate a,c diamide + 4 L-Glutamine + 4 ATP + 4 H2O <=> Adenosyl cobyrinate hexaamide + 4 L-Glutamate + 4 Orthophosphate + 4 ADP (R05225, EC 6.3.5.10). Catalysed by adenosylcobyric acid synthase: KV110_29685.
Step 3: Adenosyl cobyrinate hexaamide => Adenosyl cobinamide. ATP + Adenosyl cobyrinate hexaamide + (R)-1-Aminopropan-2-ol <=> ADP + Orthophosphate + Adenosyl cobinamide (R07302, EC 6.3.1.10). Catalysed by adenosylcobinamide-phosphate synthase: KV110_11000.
Step 4: Adenosyl cobinamide => Adenosyl cobinamide phosphate. Adenosyl cobinamide + ATP <=> Adenosyl cobinamide phosphate + ADP (R05221, EC 2.7.1.156). Catalysed by adenosylcobinamide kinase / adenosylcobinamide-phosphate guanylyltransferase: cobU (KV110_11350). Alternatively: Adenosyl cobinamide + GTP <=> Adenosyl cobinamide phosphate + GDP (R06558, EC 2.7.1.156). Catalysed by adenosylcobinamide kinase / adenosylcobinamide-phosphate guanylyltransferase: cobU.
Alternative to steps 3-4: Adenosyl cobyrinate hexaamide => Adenosyl cobinamide phosphate. Adenosyl cobyrinate hexaamide + D-1-Aminopropan-2-ol O-phosphate + ATP <=> Adenosyl cobinamide phosphate + ADP + Orthophosphate (R06529, EC 6.3.1.10). Catalysed by adenosylcobinamide-phosphate synthase: KV110_11000.
Step 5: Adenosyl cobinamide phosphate => Adenosine-GDP-cobinamide. Adenosyl cobinamide phosphate + GTP <=> Adenosine-GDP-cobinamide + Diphosphate (R05222, EC 2.7.7.62). Catalysed by adenosylcobinamide kinase / adenosylcobinamide-phosphate guanylyltransferase: cobU.
Step 6: New starting compound: Dimethylbenzimidazole => N1-(5-Phospho-alpha-D-ribosyl)-5,6-dimethylbenzimidazole. Nicotinate D-ribonucleotide + Dimethylbenzimidazole <=> Nicotinate + N1-(5-Phospho-alpha-D-ribosyl)-5,6-dimethylbenzimidazole + H+ (R04148, EC 2.4.2.21). Catalysed by nicotinate-nucleotide--dimethylbenzimidazole phosphoribosyltransferase: cobT (KV110_11345).
Step 7: N1-(5-Phospho-alpha-D-ribosyl)-5,6-dimethylbenzimidazole => alpha-Ribazole. N1-(5-Phospho-alpha-D-ribosyl)-5,6-dimethylbenzimidazole + H2O <=> alpha-Ribazole + Orthophosphate (R04594, EC 3.1.3.73). Catalysed by ribonuclease H / adenosylcobalamin/alpha-ribazole phosphatase: KV110_11040.
Step 8: Adenosine-GDP-cobinamide + alpha-Ribazole => Cobamide coenzyme. Cobamide coenzyme + GMP <=> Adenosine-GDP-cobinamide + alpha-Ribazole (R05223, EC 2.7.8.26). Catalysed by adenosylcobinamide-GDP ribazoletransferase: KV110_11340.

[Heme biosynthesis, bacteria, glutamyl-tRNA => coproporphyrin III => heme (module M00926, complete in this genome)]
Step 1: L-Glutamyl-tRNA(Glu) => (S)-4-Amino-5-oxopentanoate. Reaction R04109 (hemA, KV110_38015), as in step 2 of module M00121.
Step 2: (S)-4-Amino-5-oxopentanoate => 5-Aminolevulinate. Reaction R02272 (hemL, KV110_19660), as in step 3 of module M00121.
Step 3: 5-Aminolevulinate => Porphobilinogen. Reaction R00036 (hemB), as in step 4 of module M00121.
Step 4: Porphobilinogen => Hydroxymethylbilane. Reaction R00084 (hemC), as in step 5 of module M00121.
Step 5: Hydroxymethylbilane => Uroporphyrinogen III. Reaction R03165 (KV110_33860, KV110_38005), as in step 6 of module M00121.
Step 6: Uroporphyrinogen III => Coproporphyrinogen III. Reaction R03197 (hemE), as in step 7 of module M00121.
Step 7: Coproporphyrinogen III => Coproporphyrin III. Coproporphyrinogen III + 3 Oxygen <=> Coproporphyrin III + 3 Hydrogen peroxide (R04178, EC 1.3.3.15). Catalysed by protoporphyrinogen/coproporphyrinogen III oxidase: hemG, KV110_28435.
Step 8: Coproporphyrin III => Fe-coproporphyrin III. Fe-coproporphyrin III + 2 H+ <=> Coproporphyrin III + Fe2+ (R11329, EC 4.99.1.9). Catalysed by protoporphyrin/coproporphyrin ferrochelatase: KV110_26810.
Step 9: Fe-coproporphyrin III => Heme. Fe-coproporphyrin III + 2 Hydrogen peroxide <=> Heme + 2 CO2 + 4 H2O (R11522, EC 1.3.98.5). Catalysed by hydrogen peroxide-dependent heme synthase: KV110_28430.

[Siroheme biosynthesis, glutamyl-tRNA => siroheme (module M00846, complete in this genome)]
Step 1: L-Glutamyl-tRNA(Glu) => (S)-4-Amino-5-oxopentanoate. Reaction R04109 (hemA, KV110_38015), as in step 2 of module M00121.
Step 2: (S)-4-Amino-5-oxopentanoate => 5-Aminolevulinate. Reaction R02272 (hemL, KV110_19660), as in step 3 of module M00121.
Step 3: 5-Aminolevulinate => Porphobilinogen. Reaction R00036 (hemB), as in step 4 of module M00121.
Step 4: Porphobilinogen => Hydroxymethylbilane. Reaction R00084 (hemC), as in step 5 of module M00121.
Step 5: Hydroxymethylbilane => Uroporphyrinogen III. Reaction R03165 (KV110_33860, KV110_38005), as in step 6 of module M00121.
Step 6: Uroporphyrinogen III => Precorrin 2. 2 S-Adenosyl-L-methionine + Uroporphyrinogen III <=> 2 S-Adenosyl-L-homocysteine + Precorrin 2 (R03194, EC 2.1.1.107). Catalysed by uroporphyrin-III C-methyltransferase / precorrin-2 dehydrogenase / sirohydrochlorin ferrochelatase: cobA (KV110_29590); uroporphyrinogen III methyltransferase / synthase: KV110_38005.
Step 7: Precorrin 2 => Sirohydrochlorin. Precorrin 2 + NAD+ <=> Sirohydrochlorin + NADH + H+ (R03947, EC 1.3.1.76). Catalysed by uroporphyrin-III C-methyltransferase / precorrin-2 dehydrogenase / sirohydrochlorin ferrochelatase: cobA.
Step 8: Sirohydrochlorin => Siroheme. Siroheme + 2 H+ <=> Fe2+ + Sirohydrochlorin (R02864, EC 4.99.1.4). Catalysed by uroporphyrin-III C-methyltransferase / precorrin-2 dehydrogenase / sirohydrochlorin ferrochelatase: cobA.

[Tetrahydrofolate biosynthesis, GTP => THF (module M00126, complete in this genome)]
Step 1: GTP => Formamidopyrimidine nucleoside triphosphate. GTP + H2O <=> Formamidopyrimidine nucleoside triphosphate (R00428, EC 3.5.4.16). Catalysed by GTP cyclohydrolase IA: folE (KV110_02665).
Step 2: Formamidopyrimidine nucleoside triphosphate => 2,5-Diaminopyrimidine nucleoside triphosphate. Formamidopyrimidine nucleoside triphosphate + H2O <=> 2,5-Diaminopyrimidine nucleoside triphosphate + Formate (R05046, EC 3.5.4.16). Catalysed by GTP cyclohydrolase IA: folE.
Step 3: 2,5-Diaminopyrimidine nucleoside triphosphate <=> 2,5-Diamino-6-(5'-triphosphoryl-3',4'-trihydroxy-2'-oxopentyl)-amino-4-oxopyrimidine (R05048, EC 3.5.4.16). Catalysed by GTP cyclohydrolase IA: folE.
Step 4: 2,5-Diamino-6-(5'-triphosphoryl-3',4'-trihydroxy-2'-oxopentyl)-amino-4-oxopyrimidine => 7,8-Dihydroneopterin 3'-triphosphate. 7,8-Dihydroneopterin 3'-triphosphate + H2O <=> 2,5-Diamino-6-(5'-triphosphoryl-3',4'-trihydroxy-2'-oxopentyl)-amino-4-oxopyrimidine (R04639, EC 3.5.4.16). Catalysed by GTP cyclohydrolase IA: folE.
Step 5: 7,8-Dihydroneopterin 3'-triphosphate => Dihydroneopterin phosphate. Reaction R04638. No gene is listed for this step.
Step 6: Dihydroneopterin phosphate => 7,8-Dihydroneopterin. Reaction R04621. No gene is listed for this step.
Alternative to steps 5-6: 7,8-Dihydroneopterin 3'-triphosphate => 7,8-Dihydroneopterin. 7,8-Dihydroneopterin 3'-triphosphate + 3 H2O <=> 7,8-Dihydroneopterin + 3 Orthophosphate (R04620, EC 3.1.3.1). Catalysed by alkaline phosphatase: KV110_23715, phoA (KV110_32835); alkaline phosphatase D: KV110_06045, KV110_11420, KV110_27685.
Step 7: 7,8-Dihydroneopterin => 6-(Hydroxymethyl)-7,8-dihydropterin. 7,8-Dihydroneopterin <=> Glycolaldehyde + 6-(Hydroxymethyl)-7,8-dihydropterin (R03504, EC 4.1.2.25). Catalysed by 7,8-dihydroneopterin aldolase/epimerase/oxygenase: folB (KV110_02675).
Step 8: 6-(Hydroxymethyl)-7,8-dihydropterin => 6-Hydroxymethyl-7,8-dihydropterin diphosphate. ATP + 6-(Hydroxymethyl)-7,8-dihydropterin <=> AMP + 6-Hydroxymethyl-7,8-dihydropterin diphosphate (R03503, EC 2.7.6.3). Catalysed by 2-amino-4-hydroxy-6-hydroxymethyldihydropteridine diphosphokinase: folK (KV110_02680).
Step 9: From the product of step 7: 6-(Hydroxymethyl)-7,8-dihydropterin => Dihydropteroate. 6-(Hydroxymethyl)-7,8-dihydropterin + 4-Aminobenzoate <=> Dihydropteroate + H2O (R03066, EC 2.5.1.15). Catalysed by dihydropteroate synthase: folP (KV110_02670), folP (KV110_34840).
Step 10: From the product of step 8: 6-Hydroxymethyl-7,8-dihydropterin diphosphate => Dihydropteroate. 6-Hydroxymethyl-7,8-dihydropterin diphosphate + 4-Aminobenzoate <=> Diphosphate + Dihydropteroate (R03067, EC 2.5.1.15). Catalysed by dihydropteroate synthase: folP.
Step 11: Dihydropteroate => Dihydrofolate. ATP + Dihydropteroate + L-Glutamate <=> ADP + Orthophosphate + Dihydrofolate (R02237, EC 6.3.2.12, 6.3.2.17). Catalysed by dihydrofolate synthase / folylpolyglutamate synthase: KV110_09545.
Step 12: Dihydrofolate <=> Tetrahydrofolate. Tetrahydrofolate + NAD+ <=> Dihydrofolate + NADH + H+ (R00936, EC 1.5.1.3). Catalysed by dihydrofolate reductase: KV110_36975. Alternatively: Tetrahydrofolate + NADP+ <=> Dihydrofolate + NADPH + H+ (R00939, EC 1.5.1.3). Catalysed by dihydrofolate reductase: KV110_36975.

[Pyrimidine ribonucleotide biosynthesis, UMP => UDP/UTP,CDP/CTP (module M00052, complete in this genome)]
Step 1: UMP <=> UDP. ATP + UMP <=> ADP + UDP (R00158, EC 2.7.4.22). Catalysed by uridylate kinase: pyrH (KV110_30005).
Step 2: UDP <=> UTP. ATP + UDP <=> ADP + UTP (R00156, EC 2.7.4.6). Catalysed by nucleoside-diphosphate kinase: ndk (KV110_09560).
Step 3: UTP => CTP. ATP + UTP + Ammonia <=> ADP + Orthophosphate + CTP (R00571, EC 6.3.4.2). Catalysed by CTP synthase: KV110_13175. Alternatively: ATP + UTP + L-Glutamine + H2O <=> ADP + Orthophosphate + CTP + L-Glutamate (R00573, EC 6.3.4.2). Catalysed by CTP synthase: KV110_13175.
Step 4: CTP <=> CDP. ATP + CDP <=> ADP + CTP (R00570, EC 2.7.4.6). Catalysed by nucleoside-diphosphate kinase: ndk.

[NAD biosynthesis, aspartate => quinolinate => NAD (module M00115, complete in this genome)]
Step 1: L-Aspartate => Iminoaspartate. L-Aspartate + Oxygen <=> Iminoaspartate + Hydrogen peroxide (R00481, EC 1.4.3.16). Catalysed by L-aspartate oxidase: KV110_12150.
Step 2: Iminoaspartate => Quinolinate. Quinolinate + 2 H2O + Orthophosphate <=> Iminoaspartate + Glycerone phosphate (R04292, EC 2.5.1.72). Catalysed by quinolinate synthase: nadA (KV110_12145).
Step 3: Quinolinate => Nicotinate D-ribonucleotide. Nicotinate D-ribonucleotide + Diphosphate + CO2 <=> Quinolinate + 5-Phospho-alpha-D-ribose 1-diphosphate (R03348, EC 2.4.2.19). Catalysed by nicotinate-nucleotide pyrophosphorylase (carboxylating): nadC (KV110_12155).
Step 4: Nicotinate D-ribonucleotide => Deamino-NAD+. ATP + Nicotinate D-ribonucleotide <=> Diphosphate + Deamino-NAD+ (R03005, EC 2.7.7.18). Catalysed by nicotinate-nucleotide adenylyltransferase: nadD (KV110_09810).
Step 5: Deamino-NAD+ => NAD+. ATP + Deamino-NAD+ + Ammonia <=> AMP + Diphosphate + NAD+ (R00189, EC 6.3.1.5). Catalysed by NAD+ synthase: nadE (KV110_31335).

[Pantothenate biosynthesis, valine/L-aspartate => pantothenate (module M00119, complete in this genome)]
Step 1: L-Valine <=> 3-Methyl-2-oxobutanoic acid. L-Valine + 2-Oxoglutarate <=> 3-Methyl-2-oxobutanoic acid + L-Glutamate (R01214, EC 2.6.1.42). Catalysed by branched-chain amino acid aminotransferase: KV110_02185, KV110_11330.
Step 2: 3-Methyl-2-oxobutanoic acid => 2-Dehydropantoate. 5,10-Methylenetetrahydrofolate + 3-Methyl-2-oxobutanoic acid + H2O <=> Tetrahydrofolate + 2-Dehydropantoate (R01226, EC 2.1.2.11). Catalysed by 3-methyl-2-oxobutanoate hydroxymethyltransferase: panB (KV110_11145).
Step 3: 2-Dehydropantoate => (R)-Pantoate. (R)-Pantoate + NADP+ <=> 2-Dehydropantoate + NADPH + H+ (R02472, EC 1.1.1.169). Catalysed by 2-dehydropantoate 2-reductase: KV110_25950.
Step 4: New starting compound: L-Aspartate => beta-Alanine. L-Aspartate <=> beta-Alanine + CO2 (R00489, EC 4.1.1.11). Catalysed by aspartate 1-decarboxylase: KV110_02705.
Step 5: (R)-Pantoate + beta-Alanine => Pantothenate. ATP + (R)-Pantoate + beta-Alanine <=> AMP + Diphosphate + Pantothenate (R02473, EC 6.3.2.1). Catalysed by pantoate--beta-alanine ligase: panC (KV110_02700).

[Coenzyme A biosynthesis, pantothenate => CoA (module M00120, complete in this genome)]
Step 1: Pantothenate => D-4'-Phosphopantothenate. ATP + Pantothenate <=> ADP + D-4'-Phosphopantothenate (R03018, EC 2.7.1.33). Catalysed by type I pantothenate kinase: coaA (KV110_35430); type III pantothenate kinase: KV110_02710.
Step 2: D-4'-Phosphopantothenate => (R)-4'-Phosphopantothenoyl-L-cysteine. CTP + D-4'-Phosphopantothenate + L-Cysteine <=> CMP + Diphosphate + (R)-4'-Phosphopantothenoyl-L-cysteine (R04231, EC 6.3.2.5). Catalysed by phosphopantothenoylcysteine decarboxylase / phosphopantothenate---cysteine ligase: coaBC (KV110_27485).
Step 3: (R)-4'-Phosphopantothenoyl-L-cysteine => Pantetheine 4'-phosphate. (R)-4'-Phosphopantothenoyl-L-cysteine <=> Pantetheine 4'-phosphate + CO2 (R03269, EC 4.1.1.36). Catalysed by phosphopantothenoylcysteine decarboxylase / phosphopantothenate---cysteine ligase: coaBC.
Step 4: Pantetheine 4'-phosphate => Dephospho-CoA. ATP + Pantetheine 4'-phosphate <=> Diphosphate + Dephospho-CoA (R03035, EC 2.7.7.3). Catalysed by pantetheine-phosphate adenylyltransferase: coaD (KV110_30435).
Step 5: Dephospho-CoA => CoA. ATP + Dephospho-CoA <=> ADP + CoA (R00130, EC 2.7.1.24). Catalysed by dephospho-CoA kinase: coaE (KV110_12550).

[Biotin biosynthesis, pimeloyl-ACP/CoA => biotin (module M00123, complete in this genome)]
Step 1: Pimeloyl-[acyl-carrier protein] => 8-Amino-7-oxononanoate. Pimeloyl-[acyl-carrier protein] + L-Alanine <=> 8-Amino-7-oxononanoate + Acyl-carrier protein + CO2 (R10124, EC 2.3.1.47). Catalysed by 8-amino-7-oxononanoate synthase: KV110_12070, KV110_35765.
Step 2: New starting compound: Pimeloyl-CoA => 8-Amino-7-oxononanoate. Pimeloyl-CoA + L-Alanine <=> 8-Amino-7-oxononanoate + CoA + CO2 (R03210, EC 2.3.1.47). Catalysed by 8-amino-7-oxononanoate synthase: KV110_12070, KV110_35765.
Step 3: 8-Amino-7-oxononanoate => 7,8-Diaminononanoate. S-Adenosyl-L-methionine + 8-Amino-7-oxononanoate <=> S-Adenosyl-4-methylthio-2-oxobutanoate + 7,8-Diaminononanoate (R03231, EC 2.6.1.62). Catalysed by adenosylmethionine---8-amino-7-oxononanoate aminotransferase: KV110_12065.
Step 4: 7,8-Diaminononanoate => Dethiobiotin. ATP + 7,8-Diaminononanoate + CO2 <=> ADP + Orthophosphate + Dethiobiotin (R03182, EC 6.3.3.3). Catalysed by dethiobiotin synthetase: bioD (KV110_12075).
Step 5: Dethiobiotin => Biotin. Dethiobiotin + Sulfur donor + 2 S-Adenosyl-L-methionine + 2 e- + 2 H+ <=> Biotin + 2 L-Methionine + 2 5'-Deoxyadenosine (R01078, EC 2.8.1.6). Catalysed by biotin synthase: bioB (KV110_12105), bioB (KV110_35625).

[Adenine ribonucleotide biosynthesis, IMP => ADP,ATP (module M00049, complete in this genome)]
Step 1: IMP => N6-(1,2-Dicarboxyethyl)-AMP. GTP + IMP + L-Aspartate <=> GDP + Orthophosphate + N6-(1,2-Dicarboxyethyl)-AMP (R01135, EC 6.3.4.4). Catalysed by adenylosuccinate synthase: KV110_27910, KV110_39235.
Step 2: N6-(1,2-Dicarboxyethyl)-AMP => AMP. N6-(1,2-Dicarboxyethyl)-AMP <=> Fumarate + AMP (R01083, EC 4.3.2.2). Catalysed by adenylosuccinate lyase: purB (KV110_03395).
Step 3: AMP => ADP. ATP + AMP <=> 2 ADP (R00127, EC 2.7.4.3). Catalysed by adenylate kinase: KV110_04745.
Step 4: ADP => ATP. ATP + NDP <=> ADP + Nucleoside triphosphate (R00331, EC 2.7.4.6). Catalysed by nucleoside-diphosphate kinase: ndk.

[Lipoic acid biosynthesis, plants and bacteria, octanoyl-ACP => dihydrolipoyl-E2/H (module M00881, complete in this genome)]
Step 1: Octanoyl-[acp] => [Lipoyl-carrier protein E2]-N6-octanoyl-L-lysine. Octanoyl-[acp] + Lipoyl-carrier protein E2 <=> [Lipoyl-carrier protein E2]-N6-octanoyl-L-lysine + Acyl-carrier protein (R12427, EC 2.3.1.181). Catalysed by lipoyl(octanoyl) transferase: lipB (KV110_11285).
Step 2: [Lipoyl-carrier protein E2]-N6-octanoyl-L-lysine => Enzyme N6-(dihydrolipoyl)lysine. [Lipoyl-carrier protein E2]-N6-octanoyl-L-lysine + [Fe-S] cluster scaffold protein carrying a [4Fe-4S]2+ cluster + 2 S-Adenosyl-L-methionine + 2 Reduced [2Fe-2S] ferredoxin + 8 H+ <=> Enzyme N6-(dihydrolipoyl)lysine + [Fe-S] cluster scaffold protein + 2 Hydrogen sulfide + 4 Fe2+ + 2 L-Methionine + 2 5'-Deoxyadenosine + 2 Oxidized [2Fe-2S] ferredoxin (R12423, EC 2.8.1.8). Catalysed by lipoyl synthase: lipA (KV110_11280).
Step 3: From the substrate of step 1: Octanoyl-[acp] => [Glycine cleavage system H]-N6-octanoyl-L-lysine. Octanoyl-[acp] + Glycine cleavage system H <=> [Glycine cleavage system H]-N6-octanoyl-L-lysine + Acyl-carrier protein (R12428, EC 2.3.1.181). Catalysed by lipoyl(octanoyl) transferase: lipB.
Step 4: [Glycine cleavage system H]-N6-octanoyl-L-lysine => Dihydrolipoylprotein. [Glycine cleavage system H]-N6-octanoyl-L-lysine + [Fe-S] cluster scaffold protein carrying a [4Fe-4S]2+ cluster + 2 S-Adenosyl-L-methionine + 2 Reduced [2Fe-2S] ferredoxin + 8 H+ <=> Dihydrolipoylprotein + [Fe-S] cluster scaffold protein + 2 Hydrogen sulfide + 4 Fe2+ + 2 L-Methionine + 2 5'-Deoxyadenosine + 2 Oxidized [2Fe-2S] ferredoxin (R12424, EC 2.8.1.8). Catalysed by lipoyl synthase: lipA.

[Cobalamin biosynthesis, aerobic, uroporphyrinogen III => precorrin 2 => cobyrinate a,c-diamide (module M00925, partly present)]
Step 1: Uroporphyrinogen III => Precorrin 2. Reaction R03194 (cobA, KV110_38005), as in step 6 of module M00846.
Step 2: Precorrin 2 => Precorrin 3A. S-Adenosyl-L-methionine + Precorrin 2 <=> S-Adenosyl-L-homocysteine + Precorrin 3A + H+ (R03948, EC 2.1.1.130). Catalysed by precorrin-2 C20-methyltransferase / precorrin-3B C17-methyltransferase: KV110_25880.
Step 3: Precorrin 3A => Precorrin 3B. Precorrin 3A + Oxygen + NADH + H+ <=> Precorrin 3B + NAD+ + H2O (R05217, EC 1.14.13.83). Catalysed by precorrin-3B synthase: KV110_25860.
Step 4: Precorrin 3B => Precorrin 4. S-Adenosyl-L-methionine + Precorrin 3B <=> S-Adenosyl-L-homocysteine + Precorrin 4 (R05180, EC 2.1.1.131). Catalysed by precorrin-2 C20-methyltransferase / precorrin-3B C17-methyltransferase: KV110_25880.
Step 5: Precorrin 4 => Precorrin 5. S-Adenosyl-L-methionine + Precorrin 4 <=> S-Adenosyl-L-homocysteine + Precorrin 5 (R05181, EC 2.1.1.133). Catalysed by precorrin-4/cobalt-precorrin-4 C11-methyltransferase: cobM (KV110_37090).
Step 6: Precorrin 5 => Precorrin 6X. Precorrin 6X + Acetate + S-Adenosyl-L-homocysteine <=> Precorrin 5 + S-Adenosyl-L-methionine + H2O (R05219, EC 2.1.1.152). Catalysed by precorrin-6A synthase: cobF (KV110_36965).
Step 7: Precorrin 6X => Precorrin 6Y. Precorrin 6Y + NADP+ <=> Precorrin 6X + NADPH + H+ (R05150, EC 1.3.1.54). Catalysed by precorrin-6A/cobalt-precorrin-6A reductase: KV110_25895.
Step 8: Precorrin 6Y => Precorrin 8X. 2 S-Adenosyl-L-methionine + Precorrin 6Y <=> 2 S-Adenosyl-L-homocysteine + Precorrin 8X + CO2 (R05149, EC 2.1.1.132). Catalysed by precorrin-6B C5,15-methyltransferase / cobalt-precorrin-6B C5,C15-methyltransferase: cbiE (KV110_25905).
Step 9: Precorrin 8X <=> Hydrogenobyrinate (R05177, EC 5.4.99.61). Catalysed by precorrin-8X/cobalt-precorrin-8 methylmutase: KV110_25875.
Step 10: Hydrogenobyrinate => Hydrogenobyrinate a,c diamide. Hydrogenobyrinate + 2 L-Glutamine + 2 ATP + 2 H2O <=> Hydrogenobyrinate a,c diamide + 2 Orthophosphate + 2 L-Glutamate + 2 ADP (R05224, EC 6.3.5.9). Catalysed by cobyrinic acid a,c-diamide synthase: KV110_29640.
Step 11: Hydrogenobyrinate a,c diamide => Cob(II)yrinate a,c diamide. Hydrogenobyrinate a,c diamide + Cobalt ion + ATP + H2O <=> Cob(II)yrinate a,c diamide + Orthophosphate + ADP + H+ (R05227, EC 6.6.1.2). Catalysed by cobaltochelatase CobN: cobN (KV110_25850).

[Menaquinone biosynthesis, chorismate (+ polyprenyl-PP) => menaquinol (module M00116, partly present)]
Step 1: Chorismate <=> Isochorismate. Reaction R01717. No gene is listed for this step.
Step 2: Isochorismate => 2-Succinyl-5-enolpyruvyl-6-hydroxy-3-cyclohexene-1-carboxylate. Isochorismate + 2-Oxoglutarate <=> 2-Succinyl-5-enolpyruvyl-6-hydroxy-3-cyclohexene-1-carboxylate + CO2 (R08165, EC 2.2.1.9). Catalysed by 2-succinyl-5-enolpyruvyl-6-hydroxy-3-cyclohexene-1-carboxylate synthase: menD (KV110_37800).
Step 3: 2-Succinyl-5-enolpyruvyl-6-hydroxy-3-cyclohexene-1-carboxylate => (1R,6R)-6-Hydroxy-2-succinylcyclohexa-2,4-diene-1-carboxylate. Reaction R08166. No gene is listed for this step.
Step 4: (1R,6R)-6-Hydroxy-2-succinylcyclohexa-2,4-diene-1-carboxylate => 2-Succinylbenzoate. 2-Succinylbenzoate + H2O <=> (1R,6R)-6-Hydroxy-2-succinylcyclohexa-2,4-diene-1-carboxylate (R04031, EC 4.2.1.113). Catalysed by o-succinylbenzoate synthase: KV110_40415.
Step 5: 2-Succinylbenzoate => 2-Succinylbenzoyl-CoA. ATP + 2-Succinylbenzoate + CoA <=> AMP + Diphosphate + 2-Succinylbenzoyl-CoA (R04030, EC 6.2.1.26). Catalysed by o-succinylbenzoate---CoA ligase: menE (KV110_37825).
Step 6: 2-Succinylbenzoyl-CoA => 1,4-Dihydroxy-2-naphthoyl-CoA. 2-Succinylbenzoyl-CoA <=> 1,4-Dihydroxy-2-naphthoyl-CoA + H2O (R07263, EC 4.1.3.36). Catalysed by naphthoate synthase: KV110_37815.
Step 7: 1,4-Dihydroxy-2-naphthoyl-CoA => 1,4-Dihydroxy-2-naphthoate. 1,4-Dihydroxy-2-naphthoyl-CoA + H2O <=> 1,4-Dihydroxy-2-naphthoate + CoA (R07262, EC 3.1.2.28). Catalysed by 1,4-dihydroxy-2-naphthoyl-CoA hydrolase: KV110_20080.
Step 8: 1,4-Dihydroxy-2-naphthoate + all-trans-Polyprenyl diphosphate => Demethylmenaquinol. all-trans-Polyprenyl diphosphate + 1,4-Dihydroxy-2-naphthoate <=> Demethylmenaquinol + Diphosphate + CO2 (R10757, EC 2.5.1.74). Catalysed by 1,4-dihydroxy-2-naphthoate polyprenyltransferase: KV110_37860.
Step 9: Demethylmenaquinol => Menaquinol. Demethylmenaquinol + S-Adenosyl-L-methionine <=> Menaquinol + S-Adenosyl-L-homocysteine (R09736, EC 2.1.1.163). Catalysed by demethylmenaquinone methyltransferase / 2-methoxy-6-polyprenyl-1,4-benzoquinol methylase: KV110_10440, KV110_37765.

[Riboflavin biosynthesis, plants and bacteria, GTP => riboflavin/FMN/FAD (module M00125, partly present)]
Step 1: GTP => 2,5-Diamino-6-(5-phospho-D-ribosylamino)pyrimidin-4(3H)-one. GTP + 4 H2O <=> Formate + 2,5-Diamino-6-(5-phospho-D-ribosylamino)pyrimidin-4(3H)-one + 2 Orthophosphate (R00425, EC 3.5.4.25). Catalysed by GTP cyclohydrolase II: KV110_21825; 3,4-dihydroxy 2-butanone 4-phosphate synthase / GTP cyclohydrolase II: KV110_27385.
